AGORA2 Escherichia coli NE037: Vitamin A metabolism
Organism: Escherichia coli NE037
4 reactions and 10 genes.

1. Retinol Dehydrogenase (All-Trans), EC 1.1.1.1, 1.1.1.105
   NAD+ + All-trans-Retinol <-> H+ + NADH + All-trans-Retinal  (cytosol)
   Genes: BE98_RS12875 or WP_000737328.1 or BE98_RS10905 or BE98_RS29510 or BE98_RS25560 or BE98_RS03655
   Rhea 21287; KEGG R02124; MetaNetX MNXR103439

2. Retinol Isomerase (11-Cis), EC 5.2.1.7
   All-trans-Retinol <-> 11-cis-retinol  (cytosol)
   Genes: WP_001216325.1
   MetaNetX MNXR104002

3. Long-Chain-Alcohol O-Fatty-Acyltransferase, EC 2.3.1.75, 2.3.1.76, 2.3.1.135
   Palmitoyl-CoA (n-C16:0CoA) + 11-cis-retinol <-> 11-Cis-Retinyl-Palmitate + CoA  (cytosol)
   Genes: WP_000086716.1 or WP_000582946.1 or BE98_RS18635
   KEGG R08381

4. Acyl-CoA:retinol O-acyltransferase
   Acyl coenzyme A + All-trans-Retinol <-> Retinyl Ester + CoA + H+  (cytosol)
   Genes: WP_000582946.1 or BE98_RS18635 or WP_000086716.1

Genes: WP_000086716.1, WP_000582946.1, BE98_RS18635, BE98_RS12875, WP_000737328.1, BE98_RS10905, BE98_RS29510, BE98_RS25560, BE98_RS03655, WP_001216325.1